KBase model GCF_001021385.1: Exchange and demand reactions
Organism: Mycobacterium sp. EPa45
95 reactions.

Boundary reactions, extracellular space, leaves the system: Gly-Gln; Amylotriose; BET; Gly-Cys; Cytosine; D-Mannitol; Sulfoacetate; hexanesulfonate; Acetoacetate; Gly-Met; Taurine; Spermidine; Maltohexaose; L-Cysteate; gly-asp-L; N-Acetyl-D-glucosamine; Butyrate; Gly-Phe; Isethionate; Thiamin; Sorbitol; Hg2+; Sucrose; Maltose; Nitrite; MOPS; Ala-His; Uracil; Ursin; Cys-Gly; H2S2O3; L-Glutamine; Ala-Gln; L-Valine; Cd2+; L-alanylglycine; Ala-Leu; GLUM; L-Histidine; L-Arabinose; Pb; Allantoin; Arsenate; CO2; Gly-Tyr; methanesulfonate; ala-L-asp-L; Gly-Leu; ala-L-glu-L; L-Lysine; Nitrate; gly-glu-L; met-L-ala-L; L-Leucine; 4-Hydroxy-benzylalcohol; Arsenite; gly-pro-L; PPi; Putrescine; TRHL; L-Proline; ethanesulfonate; Salicin; L-Isoleucine; Dulcose; D-Mannose; 2-Oxoglutarate; HYXN; butanesulfonate; Formate; ala-L-Thr-L; Fe(III)dicitrate; gly-asn-L; Citrate; D-Fructose.

Boundary reactions, extracellular space, both ways: Ca2+; O2; H+; Sulfate; Cl-; Mn2+; fe3; K+; Co2+; Phosphate; Cu2+; Zn2+; Mg; D-Glucose; NH3; Na+; H2O.

Boundary reactions, cytosol, leaves the system: Biomass; glycogen(n-1); S-Adenosyl-4-methylthio-2-oxobutanoate.